AGORA 1.03 Proteus mirabilis ATCC 29906: Selenoamino acid metabolism
Organism: Proteus mirabilis ATCC 29906
3 reactions and 3 genes.

1. Se-Adenosylselenohomocysteine Hydrolase (SEAHCYSHYD), EC 3.3.1.1
   Water + Se-Adenosylselenohomocysteine => Adenosine + Selenohomocysteine  (cytosol)
   Genes: g.2021.peg.1989

2. Selanocystathionine Beta-Synthase (SELCYSTS), EC 4.2.1.22
   Selenohomocysteine + L-serine => Water + Selenocystathionine  (cytosol)
   Genes: g.2021.peg.339

3. Selenophosphate Synthase (SELNPS), EC 2.7.9.3
   ATP + Water + Selenide => AMP + hydrogenphosphate + Selenophosphate  (cytosol)
   Genes: g.2021.peg.2682

Genes: g.2021.peg.1989, g.2021.peg.339, g.2021.peg.2682